Pseudomonas putida KT2440 SEED model (ModelSEED/ProjectNotebooks): Aminoacyl-tRNA biosynthesis
Organism: Pseudomonas putida KT2440
17 reactions and 21 genes.
The model file names no subsystems; reactions are grouped by the subsystem or pathway that their identifiers have in BiGG, VMH, KEGG or MetaCyc, so a group may be only a fragment of its pathway.

- ATP + L-Alanine + H+ + tRNA(Ala) -> PPi + AMP + L-Alanyl-tRNA in the cytosol. L-Alanine:tRNA(Ala) ligase (AMP-forming) (EC 6.1.1.7), encoded by peg.4415.
- ATP + L-Aspartate + H+ + tRNA(Asp) -> PPi + AMP + L-Aspartyl-tRNA(Asp) in the cytosol. L-Aspartate:tRNA(Asp) ligase (AMP-forming) (EC 6.1.1.12), encoded by peg.1203.
- ATP + L-Arginine + H+ + tRNA(Arg) -> PPi + AMP + L-Arginyl-tRNA in the cytosol. L-Arginine:tRNA(Arg) ligase (AMP-forming) (EC 6.1.1.19), encoded by peg.5020.
- ATP + H+ + L-Proline + tRNA(Pro) -> PPi + AMP + L-Prolyl-tRNA(Pro) in the cytosol. L-Proline:tRNA(Pro) ligase (AMP-forming) (EC 6.1.1.15), encoded by peg.1195.
- ATP + H+ + L-Cysteine + tRNA(Cys) -> PPi + AMP + L-Cysteinyl-tRNA(Cys) in the cytosol. L-Cysteine:tRNA(Cys) ligase (AMP-forming) (EC 6.1.1.16), encoded by peg.2879.
- H2O + ATP + L-Glutamine + Glu-tRNA(Gln) -> ADP + Phosphate + L-Glutamate + H+ + Gln-tRNA(Gln) in the cytosol. glutamyl-tRNA(Gln) amidotransferase (EC 6.3.5.7), encoded by peg.921 and peg.922 and peg.923.
- ATP + L-Glutamine + H+ + tRNA(Gln) -> PPi + AMP + Gln-tRNA(Gln) in the cytosol. L-Glutamine:tRNA(Gln) ligase (AMP-forming) (EC 6.1.1.18), encoded by peg.2878.
- ATP + Glycine + H+ + tRNA(Gly) -> PPi + AMP + Glycyl-tRNA(Gly) in the cytosol. Glycine:tRNA(Gly) ligase (AMP-forming) (EC 6.1.1.14), encoded by peg.60 and peg.61.
- ATP + L-Serine + tRNA(Ser) -> PPi + AMP + L-Seryl-tRNA(Ser) in the cytosol. L-Serine:tRNA(Ser) ligase (AMP-forming) (EC 6.1.1.11), encoded by peg.3960.
- ATP + L-Threonine + tRNA(Thr) -> PPi + AMP + L-Threonyl-tRNA(Thr) in the cytosol. L-Threonine:tRNA(Thr) ligase (AMP-forming) (EC 6.1.1.3), encoded by peg.2443.
- ATP + H+ + L-Histidine + tRNA(His) -> PPi + AMP + L-Histidyl-tRNA(His) in the cytosol. L-Histidine:tRNA(His) ligase (AMP-forming) (EC 6.1.1.21), encoded by peg.845.
- ATP + L-Methionine + H+ + tRNA(Met) -> PPi + AMP + L-Methionyl-tRNA in the cytosol. L-Methionine:tRNAMet ligase (AMP-forming) (EC 6.1.1.10), encoded by peg.1088.
- ATP + L-Phenylalanine + H+ + tRNA(Phe) -> PPi + AMP + L-Phenylalanyl-tRNA(Phe) in the cytosol. L-Phenylalanine:tRNA(Ala) ligase (AMP-forming) (EC 6.1.1.20), encoded by peg.2447 and peg.2448.
- ATP + H+ + L-Tyrosine + tRNA(Tyr) -> PPi + AMP + L-Tyrosyl-tRNA(Tyr) in the cytosol. L-Tyrosine:tRNA(Tyr) ligase (AMP-forming) (EC 6.1.1.1), encoded by peg.432.
- ATP + H+ + L-Isoleucine + tRNA(Ile) -> PPi + AMP + L-Isoleucyl-tRNA(Ile) in the cytosol. L-Isoleucine:tRNA(Ile) ligase (AMP-forming) (EC 6.1.1.5), encoded by peg.595.
- ATP + H+ + L-Leucine + tRNA(Leu) -> PPi + AMP + L-Leucyl-tRNA in the cytosol. L-Leucine:tRNA(Leu) ligase (AMP-forming) (EC 6.1.1.4), encoded by peg.4729.
- ATP + H+ + L-Valine + tRNA(Val) -> PPi + AMP + L-Valyl-tRNA(Val) in the cytosol. L-Valine:tRNAVal ligase (AMP-forming) (EC 6.1.1.9), encoded by peg.968.

Genes: peg.4415, peg.1203, peg.5020, peg.1195, peg.2879, peg.921, peg.922, peg.923, peg.2878, peg.60, peg.61, peg.3960, peg.2443, peg.845, peg.1088, peg.2447, peg.2448, peg.432, peg.595, peg.4729, peg.968